AGORA2 Klebsiella pneumoniae UHKPC09: Histidine metabolism
Organism: Klebsiella pneumoniae UHKPC09
19 reactions and 34 genes.
Reactions are grouped by the subsystem they have in other AGORA2 strains.

- ATP + 5-Phospho-alpha-D-ribose 1-diphosphate => Diphosphate + 1-(5-Phosphoribosyl)-ATP in the cytoplasm. ATP phosphoribosyltransferase (EC 2.4.2.17), encoded by 1284810.3.1606_1.peg.
- Water + 1-(5-Phosphoribosyl)-ATP => proton + Diphosphate + 1-(5-Phosphoribosyl)-AMP in the cytoplasm. phosphoribosyl-ATP pyrophosphatase (EC 3.6.1.31), encoded by 1284810.3.1599_5_4.peg.
- Water + 1-(5-Phosphoribosyl)-AMP => 1-(5-Phosphoribosyl)-5-[(5-phosphoribosylamino)methylideneamino]imidazole-4-carboxamide in the cytoplasm. phosphoribosyl-AMP cyclohydrolase (EC 3.5.4.19), encoded by 1284810.3.1599_5_4.peg.
- 1-(5-Phosphoribosyl)-5-[(5-phosphoribosylamino)methylideneamino]imidazole-4-carboxamide <=> 5-[(5-phospho-1-deoxyribulos-1-ylamino)methylideneamino]-1-(5-phosphoribosyl)imidazole-4-carboxamide in the cytoplasm. 1-(5-phosphoribosyl)-5-[(5-phosphoribosylamino)methylideneamino)imidazole-4-carboxamide isomerase (EC 5.3.1.16), encoded by 1284810.3.1601_6.peg.
- L-glutamine + 5-[(5-phospho-1-deoxyribulos-1-ylamino)methylideneamino]-1-(5-phosphoribosyl)imidazole-4-carboxamide => 5-Amino-1-(5-Phospho-D-ribosyl)imidazole-4-carboxamide + D-erythro-1-(Imidazol-4-yl)glycerol 3-phosphate + L-glutamate + proton in the cytoplasm. Imidazole-glycerol-3-phosphate synthase (EC 2.4.2.-), encoded by 1284810.3.1602_7.peg.
- D-erythro-1-(Imidazol-4-yl)glycerol 3-phosphate => Water + 3-(Imidazol-4-yl)-2-oxopropyl phosphate in the cytoplasm. imidazoleglycerol-phosphate dehydratase (EC 4.2.1.19), encoded by 1284810.3.1603_11_8.peg.
- 2-Oxoglutarate + L-Histidinol phosphate <=> L-glutamate + 3-(Imidazol-4-yl)-2-oxopropyl phosphate in the cytoplasm. Histidinol-phosphate aminotransferase (EC 2.6.1.9), encoded by 1284810.3.1604_9.peg.
- Water + L-Histidinol phosphate => L-Histidinol + hydrogenphosphate in the cytoplasm. histidinol-phosphatase (EC 3.1.3.15), encoded by 1284810.3.1603_11_8.peg.
- Water + L-Histidinol + 2 Nicotinamide adenine dinucleotide => 3 proton + L-histidine + 2 Nicotinamide adenine dinucleotide - reduced in the cytoplasm. histidinol dehydrogenase (EC 1.1.1.23), encoded by 1284810.3.1605_15.peg.
- L-histidine => Ammonium + Urocanate in the cytoplasm. Histidase (EC 4.3.1.3), encoded by HK31_RS13215 or WP_002895420.1.
- Water + Urocanate => 4-Imidazolone-5-propanoate in the cytoplasm. Urocanase (EC 4.2.1.49), encoded by HK31_RS13210 or WP_004151699.1.
- 4-Imidazolone-5-propanoate + Water => N-Formimidoyl-L-glutamate + proton in the cytoplasm. Imidazolonepropionase (EC 3.5.2.7), encoded by WP_004151697.1 or HK31_RS13195.
- N-Formimidoyl-L-glutamate + Water + proton => Formamide + L-glutamate in the cytoplasm. formimidoylglutamase (EC 3.5.3.8), encoded by HK31_RS13200 or HK31_RS24230.
- proton + L-histidine => Carbon dioxide + Histamine in the cytoplasm. Histidine Decarboxylase (EC 4.1.1.22, 4.1.1.28), encoded by WP_004151857.1 or HK31_RS10410.
- L-Histidinol + Nicotinamide adenine dinucleotide <=> proton + L-Histidinal + Nicotinamide adenine dinucleotide - reduced in the cytoplasm. L-histidinol:NAD+ oxidoreductase, encoded by WP_004152514.1 or HK31_RS18645 or HK31_RS18645 or WP_004152514.1.
- Water + L-Histidinal + Nicotinamide adenine dinucleotide => 2 proton + L-histidine + Nicotinamide adenine dinucleotide - reduced in the cytoplasm. L-histidinal:NAD+ oxidoreductase, encoded by WP_004152514.1 or HK31_RS18645 or WP_004152514.1 or HK31_RS18645.
- Water + imidazole-4-acetaldehyde + Nicotinamide adenine dinucleotide => 2 proton + imidazol-4-ylacetate + Nicotinamide adenine dinucleotide - reduced in the cytoplasm. Imidazole Acetaldeyde Dehydrogenase (EC 1.2.1.3), encoded by WP_002901243.1 or WP_002915818.1 or HK31_RS19900 or HK31_RS20180 or WP_004151810.1 or WP_004151779.1 or HK31_RS01875 or WP_004151035.1 or WP_004152003.1 or WP_004150814.1 or WP_004151568.1.
- Water + Indole-3-acetamide => indole-3-acetate + Ammonium in the cytoplasm. iad[c] amidohydrolase (EC 3.5.1.4), encoded by HK31_RS08915 or HK31_RS06115.
- Water + N-Formyl-L-aspartate <=> L-aspartate + Formate in the cytoplasm. N-Formyl-L-aspartate amidohydrolase, encoded by WP_002898927.1 or HK31_RS14790.

Genes: 1284810.3.1606_1.peg, HK31_RS13200, HK31_RS24230, HK31_RS13215, WP_002895420.1, WP_004151857.1, HK31_RS10410, 1284810.3.1605_15.peg, WP_004152514.1, HK31_RS18645, 1284810.3.1603_11_8.peg, 1284810.3.1604_9.peg, 1284810.3.1602_7.peg, WP_002901243.1, WP_002915818.1, HK31_RS19900, HK31_RS20180, WP_004151810.1, WP_004151779.1, HK31_RS01875, WP_004151035.1, WP_004152003.1, WP_004150814.1, WP_004151568.1, HK31_RS08915, HK31_RS06115, WP_004151697.1, HK31_RS13195, WP_002898927.1, HK31_RS14790, 1284810.3.1599_5_4.peg, 1284810.3.1601_6.peg, HK31_RS13210, WP_004151699.1